Gut microbiome atlas model msp_0151: Methane metabolism
Organism: Butyricimonas synergistica 2 (metagenomic species pangenome msp_0151)
5 reactions.
The model file names no subsystems; reactions are grouped by the subsystem or pathway that their identifiers have in BiGG, VMH, KEGG or MetaCyc, so a group may be only a fragment of its pathway.

reaction | equation | compartment | EC | gene rule | PMID
rxn03644 | D-arabino-6-Phospho-hex-3-ulose ⇌ D-fructose-6-phosphate | cytosol | 5.-.-.- | - | -
rxn00545: ATP:D-fructose-6-phosphate 1-phosphotransferase | ATP + D-fructose-6-phosphate → ADP + D-fructose-1,6-bisphosphate | cytosol | 2.7.1.11 | - | -
rxn00549: D-Fructose-1,6-bisphosphate 1-phosphohydrolase | H2O + D-fructose-1,6-bisphosphate → Phosphate + H+ + D-fructose-6-phosphate | cytosol | 3.1.3.11 | - | -
rxn00786: D-Fructose-1,6-bisphosphate D-glyceraldehyde-3-phosphate-lyase | D-fructose-1,6-bisphosphate ⇌ Glycerone-phosphate + Glyceraldehyde3-phosphate | cytosol | 4.1.2.13 | - | -
rxn07849 | H2O + Formylmethanofuran ⇌ Formate + Methanofuran | cytosol | 1.2.99.5 | - | -